1950698.0 (lanl/friendlyNets): Pentose phosphate pathway
Organism: Bacteroidales bacterium UBA6428
11 reactions and 15 genes.
The model file names no subsystems; reactions are grouped by the subsystem or pathway that their identifiers have in BiGG, VMH, KEGG or MetaCyc, so a group may be only a fragment of its pathway.

1. ATP:D-ribose 5-phosphotransferase, EC 2.7.1.15
   ATP + D-Ribose -> ADP + H+ + ribose-5-phosphate  (cytosol)
   Genes: MDA3822277.1 or MDA3821414.1 or MDA3822548.1

2. Sedoheptulose-7-phosphate:D-glyceraldehyde-3-phosphate glycolaldehyde transferase, EC 2.2.1.1
   Glyceraldehyde3-phosphate + Sedoheptulose7-phosphate <-> ribose-5-phosphate + D-Xylulose5-phosphate  (cytosol)
   Genes: MDA3824085.1 or MDA3821252.1 or MDA3823165.1

3. ATP:D-ribose-5-phosphate diphosphotransferase, EC 2.7.6.1
   ATP + ribose-5-phosphate -> AMP + H+ + PRPP  (cytosol)

4. D-Ribulose-5-phosphate 3-epimerase, EC 5.1.3.1
   D-Ribulose5-phosphate <-> D-Xylulose5-phosphate  (cytosol)
   Genes: MDA3821562.1

5. D-Xylulose 5-phosphate D-glyceraldehyde-3-phosphate-lyase (adding phosphate; acetyl-phosphate-forming), EC 4.1.2.22, 4.1.2.9
   Phosphate + D-Xylulose5-phosphate -> H2O + Glyceraldehyde3-phosphate + Acetylphosphate  (cytosol)
   Genes: MDA3823457.1

6. 2-dehydro-3-deoxy-D-gluconate-6-phosphate D-glyceraldehyde-3-phosphate-lyase, EC 4.1.2.-, 4.1.2.14
   2-Keto-3-deoxy-6-phosphogluconate <-> Pyruvate + Glyceraldehyde3-phosphate  (cytosol)
   Genes: MDA3822013.1

7. sedoheptulose-7-phosphate:D-glyceraldehyde-3-phosphate glyceronetransferase, EC 2.2.1.2
   Glyceraldehyde3-phosphate + Sedoheptulose7-phosphate <-> D-fructose-6-phosphate + D-Erythrose4-phosphate  (cytosol)
   Genes: MDA3824284.1 or MDA3822174.1

8. ATP:2-dehydro-3-deoxy-D-gluconate 6-phosphotransferase, EC 2.7.1.178, 2.7.1.45
   ATP + 2-keto-3-deoxygluconate -> ADP + H+ + 2-Keto-3-deoxy-6-phosphogluconate  (cytosol)
   Genes: MDA3823051.1

9. 6-Phospho-D-glucono-1,5-lactone lactonohydrolase, EC 3.1.1.31
   6-phospho-D-glucono-1-5-lactone + H2O -> 6-Phospho-D-gluconate + H+  (cytosol)
   Genes: MDA3822102.1 or MDA3822135.1

10. Deoxyribokinase, EC 2.7.1.15
   deoxyribose-5-phosphate + ADP + H+ <-> ATP + Thyminose  (cytosol)
   Genes: MDA3822277.1 or MDA3821414.1 or MDA3822548.1

11. D-Glucono-1,5-lactone lactonohydrolase, EC 3.1.1.17
   Gluconolactone + H2O -> H+ + GLCN  (cytosol)
   Genes: MDA3822321.1

Genes: MDA3822013.1, MDA3822277.1, MDA3821414.1, MDA3822548.1, MDA3823051.1, MDA3821562.1, MDA3822102.1, MDA3822135.1, MDA3824284.1, MDA3822174.1, MDA3823457.1, MDA3824085.1, MDA3821252.1, MDA3823165.1, MDA3822321.1